Glycerolipid metabolism in Saccharomyces cerevisiae S288C (part 2 of 2)
Subsystem of The Consensus Genome-Scale Metabolic Model of Yeast (hongzhonglu/digital_cell_course), a genome-scale metabolic model of Saccharomyces cerevisiae S288C. It holds 157 reactions and 22 genes.

- H2O + 1-acyl-sn-glycerol 3-phosphate (18:0) => 2 H+ + phosphate + 1-monoglyceride (18:0) in the cytoplasm. lysoPA phosphatase (18:0), cytoplasm, encoded by PHM8 [YER037W]. PMID 22345606. model.S(601,1916) curated (PR #222)
- H2O + 1-acyl-sn-glycerol 3-phosphate (18:1) => 2 H+ + phosphate + 1-monoglyceride (18:1) in the cytoplasm. lysoPA phosphatase (18:1), cytoplasm, encoded by PHM8 [YER037W]. PMID 22345606. model.S(601,1917) curated (PR #222)
- triglyceride (1-16:0, 2-16:1, 3-16:0) + H2O => H+ + palmitate + diglyceride (1-16:0, 2-16:1) in the lipid particle. TAG lipase (1-16:0, 2-16:1, 3-16:0), lipid particle (EC 3.1.1.-, 3.1.1.3), encoded by LDH1 [YBR204C] or TGL4 [YKR089C] or TGL3 [YMR313C] or TGL5 [YOR081C] or ATG15 [YCR068W]. PMID 22345606.
- diglyceride (1-16:0, 2-16:1) + H2O => H+ + palmitoleate + 1-monoglyceride (16:0) in the lipid particle. DAG lipase (1-16:0, 2-16:1), lipid particle (EC 3.1.1.3), encoded by TGL3 [YMR313C]. PMID 22345606.
- H2O + 1-monoglyceride (16:0) => H+ + palmitate + glycerol in the lipid particle. MAG lipase (1-16:0), lipid particle (EC 3.1.1.23), encoded by YJU3 [YKL094W]. PMID 22345606.
- triglyceride (1-16:0, 2-16:1, 3-16:1) + H2O => H+ + palmitoleate + diglyceride (1-16:0, 2-16:1) in the lipid particle. TAG lipase (1-16:0, 2-16:1, 3-16:1), lipid particle (EC 3.1.1.-, 3.1.1.3), encoded by LDH1 [YBR204C] or TGL4 [YKR089C] or TGL3 [YMR313C] or TGL5 [YOR081C]. PMID 22345606.
- triglyceride (1-16:0, 2-16:1, 3-18:0) + H2O => H+ + stearate + diglyceride (1-16:0, 2-16:1) in the lipid particle. TAG lipase (1-16:0, 2-16:1, 3-18:0), lipid particle (EC 3.1.1.-, 3.1.1.3), encoded by LDH1 [YBR204C] or TGL4 [YKR089C] or TGL3 [YMR313C] or TGL5 [YOR081C]. PMID 22345606.
- triglyceride (1-16:0, 2-16:1, 3-18:1) + H2O => H+ + oleate + diglyceride (1-16:0, 2-16:1) in the lipid particle. TAG lipase (1-16:0, 2-16:1, 3-18:1), lipid particle (EC 3.1.1.-, 3.1.1.3), encoded by LDH1 [YBR204C] or TGL4 [YKR089C] or TGL3 [YMR313C] or TGL5 [YOR081C]. PMID 22345606.
- triglyceride (1-16:1, 2-16:1, 3-16:0) + H2O => H+ + palmitate + diglyceride (1-16:1, 2-16:1) in the lipid particle. TAG lipase (1-16:1, 2-16:1, 3-16:0), lipid particle (EC 3.1.1.-, 3.1.1.3), encoded by LDH1 [YBR204C] or TGL4 [YKR089C] or TGL3 [YMR313C] or TGL5 [YOR081C]. PMID 22345606.
- diglyceride (1-16:1, 2-16:1) + H2O => H+ + palmitoleate + 1-monoglyceride (16:1) in the lipid particle. DAG lipase (1-16:1, 2-16:1), lipid particle (EC 3.1.1.3), encoded by ATG15 [YCR068W] or TGL3 [YMR313C]. PMID 22345606.
- H2O + 1-monoglyceride (16:1) => H+ + palmitoleate + glycerol in the lipid particle. MAG lipase (1-16:1), lipid particle (EC 3.1.1.23), encoded by YJU3 [YKL094W]. PMID 22345606.
- triglyceride (1-16:1, 2-16:1, 3-16:1) + H2O => H+ + palmitoleate + diglyceride (1-16:1, 2-16:1) in the lipid particle. TAG lipase (1-16:1, 2-16:1, 3-16:1), lipid particle (EC 3.1.1.-, 3.1.1.3), encoded by LDH1 [YBR204C] or TGL4 [YKR089C] or TGL3 [YMR313C] or TGL5 [YOR081C]. PMID 22345606.
- triglyceride (1-16:1, 2-16:1, 3-18:0) + H2O => H+ + stearate + diglyceride (1-16:1, 2-16:1) in the lipid particle. TAG lipase (1-16:1, 2-16:1, 3-18:0), lipid particle (EC 3.1.1.-, 3.1.1.3), encoded by LDH1 [YBR204C] or TGL4 [YKR089C] or TGL3 [YMR313C] or TGL5 [YOR081C]. PMID 22345606.
- triglyceride (1-16:1, 2-16:1, 3-18:1) + H2O => H+ + oleate + diglyceride (1-16:1, 2-16:1) in the lipid particle. TAG lipase (1-16:1, 2-16:1, 3-18:1), lipid particle (EC 3.1.1.-, 3.1.1.3), encoded by LDH1 [YBR204C] or TGL4 [YKR089C] or TGL3 [YMR313C] or TGL5 [YOR081C]. PMID 22345606.
- triglyceride (1-18:0, 2-16:1, 3-16:0) + H2O => H+ + palmitate + diglyceride (1-18:0, 2-16:1) in the lipid particle. TAG lipase (1-18:0, 2-16:1, 3-16:0), lipid particle (EC 3.1.1.-, 3.1.1.3), encoded by LDH1 [YBR204C] or TGL4 [YKR089C] or TGL3 [YMR313C] or TGL5 [YOR081C]. PMID 22345606.
- diglyceride (1-18:0, 2-16:1) + H2O => H+ + palmitoleate + 1-monoglyceride (18:0) in the lipid particle. DAG lipase (1-18:0, 2-16:1), lipid particle (EC 3.1.1.3), encoded by TGL3 [YMR313C]. PMID 22345606.
- H2O + 1-monoglyceride (18:0) => H+ + stearate + glycerol in the lipid particle. MAG lipase (1-18:0), lipid particle (EC 3.1.1.23), encoded by YJU3 [YKL094W]. PMID 22345606.
- triglyceride (1-18:0, 2-16:1, 3-16:1) + H2O => H+ + palmitoleate + diglyceride (1-18:0, 2-16:1) in the lipid particle. TAG lipase (1-18:0, 2-16:1, 3-16:1), lipid particle (EC 3.1.1.-, 3.1.1.3), encoded by LDH1 [YBR204C] or TGL4 [YKR089C] or TGL3 [YMR313C] or TGL5 [YOR081C]. PMID 22345606.
- triglyceride (1-18:0, 2-16:1, 3-18:0) + H2O => H+ + stearate + diglyceride (1-18:0, 2-16:1) in the lipid particle. TAG lipase (1-18:0, 2-16:1, 3-18:0), lipid particle (EC 3.1.1.-, 3.1.1.3), encoded by LDH1 [YBR204C] or TGL4 [YKR089C] or TGL3 [YMR313C] or TGL5 [YOR081C]. PMID 22345606.
- triglyceride (1-18:0, 2-16:1, 3-18:1) + H2O => H+ + oleate + diglyceride (1-18:0, 2-16:1) in the lipid particle. TAG lipase (1-18:0, 2-16:1, 3-18:1), lipid particle (EC 3.1.1.-, 3.1.1.3), encoded by LDH1 [YBR204C] or TGL4 [YKR089C] or TGL3 [YMR313C] or TGL5 [YOR081C]. PMID 22345606.
- triglyceride (1-18:1, 2-16:1, 3-16:0) + H2O => H+ + palmitate + diglyceride (1-18:1, 2-16:1) in the lipid particle. TAG lipase (1-18:1, 2-16:1, 3-16:0), lipid particle (EC 3.1.1.-, 3.1.1.3), encoded by LDH1 [YBR204C] or TGL4 [YKR089C] or TGL3 [YMR313C] or TGL5 [YOR081C]. PMID 22345606.
- diglyceride (1-18:1, 2-16:1) + H2O => H+ + palmitoleate + 1-monoglyceride (18:1) in the lipid particle. DAG lipase (1-18:1, 2-16:1), lipid particle (EC 3.1.1.3), encoded by TGL3 [YMR313C]. PMID 22345606.
- H2O + 1-monoglyceride (18:1) => H+ + oleate + glycerol in the lipid particle. MAG lipase (1-18:1), lipid particle (EC 3.1.1.23), encoded by YJU3 [YKL094W]. PMID 22345606.
- triglyceride (1-18:1, 2-16:1, 3-16:1) + H2O => H+ + palmitoleate + diglyceride (1-18:1, 2-16:1) in the lipid particle. TAG lipase (1-18:1, 2-16:1, 3-16:1), lipid particle (EC 3.1.1.-, 3.1.1.3), encoded by LDH1 [YBR204C] or TGL4 [YKR089C] or TGL3 [YMR313C] or TGL5 [YOR081C]. PMID 22345606.
- triglyceride (1-18:1, 2-16:1, 3-18:0) + H2O => H+ + stearate + diglyceride (1-18:1, 2-16:1) in the lipid particle. TAG lipase (1-18:1, 2-16:1, 3-18:0), lipid particle (EC 3.1.1.-, 3.1.1.3), encoded by LDH1 [YBR204C] or TGL4 [YKR089C] or TGL3 [YMR313C] or TGL5 [YOR081C]. PMID 22345606.
- triglyceride (1-18:1, 2-16:1, 3-18:1) + H2O => H+ + oleate + diglyceride (1-18:1, 2-16:1) in the lipid particle. TAG lipase (1-18:1, 2-16:1, 3-18:1), lipid particle (EC 3.1.1.-, 3.1.1.3), encoded by LDH1 [YBR204C] or TGL4 [YKR089C] or TGL3 [YMR313C] or TGL5 [YOR081C]. PMID 22345606.
- triglyceride (1-16:0, 2-18:1, 3-16:0) + H2O => H+ + palmitate + diglyceride (1-16:0, 2-18:1) in the lipid particle. TAG lipase (1-16:0, 2-18:1, 3-16:0), lipid particle (EC 3.1.1.-, 3.1.1.3), encoded by LDH1 [YBR204C] or TGL4 [YKR089C] or TGL3 [YMR313C] or TGL5 [YOR081C]. PMID 22345606.
- diglyceride (1-16:0, 2-18:1) + H2O => H+ + oleate + 1-monoglyceride (16:0) in the lipid particle. DAG lipase (1-16:0, 2-18:1), lipid particle (EC 3.1.1.3), encoded by TGL3 [YMR313C]. PMID 22345606.
- triglyceride (1-16:0, 2-18:1, 3-16:1) + H2O => H+ + palmitoleate + diglyceride (1-16:0, 2-18:1) in the lipid particle. TAG lipase (1-16:0, 2-18:1, 3-16:1), lipid particle (EC 3.1.1.-, 3.1.1.3), encoded by LDH1 [YBR204C] or TGL4 [YKR089C] or TGL3 [YMR313C] or TGL5 [YOR081C]. PMID 22345606.
- triglyceride (1-16:0, 2-18:1, 3-18:0) + H2O => H+ + stearate + diglyceride (1-16:0, 2-18:1) in the lipid particle. TAG lipase (1-16:0, 2-18:1, 3-18:0), lipid particle (EC 3.1.1.-, 3.1.1.3), encoded by LDH1 [YBR204C] or TGL4 [YKR089C] or TGL3 [YMR313C] or TGL5 [YOR081C]. PMID 22345606.
- triglyceride (1-16:0, 2-18:1, 3-18:1) + H2O => H+ + oleate + diglyceride (1-16:0, 2-18:1) in the lipid particle. TAG lipase (1-16:0, 2-18:1, 3-18:1), lipid particle (EC 3.1.1.-, 3.1.1.3), encoded by LDH1 [YBR204C] or TGL4 [YKR089C] or TGL3 [YMR313C] or TGL5 [YOR081C]. PMID 22345606.
- triglyceride (1-16:1, 2-18:1, 3-16:0) + H2O => H+ + palmitate + diglyceride (1-16:1, 2-18:1) in the lipid particle. TAG lipase (1-16:1, 2-18:1, 3-16:0), lipid particle (EC 3.1.1.-, 3.1.1.3), encoded by LDH1 [YBR204C] or TGL4 [YKR089C] or TGL3 [YMR313C] or TGL5 [YOR081C]. PMID 22345606.
- diglyceride (1-16:1, 2-18:1) + H2O => H+ + oleate + 1-monoglyceride (16:1) in the lipid particle. DAG lipase (1-16:1, 2-18:1), lipid particle (EC 3.1.1.3), encoded by TGL3 [YMR313C]. PMID 22345606.
- triglyceride (1-16:1, 2-18:1, 3-16:1) + H2O => H+ + palmitoleate + diglyceride (1-16:1, 2-18:1) in the lipid particle. TAG lipase (1-16:1, 2-18:1, 3-16:1), lipid particle (EC 3.1.1.-, 3.1.1.3), encoded by LDH1 [YBR204C] or TGL4 [YKR089C] or TGL3 [YMR313C] or TGL5 [YOR081C]. PMID 22345606.
- triglyceride (1-16:1, 2-18:1, 3-18:0) + H2O => H+ + stearate + diglyceride (1-16:1, 2-18:1) in the lipid particle. TAG lipase (1-16:1, 2-18:1, 3-18:0), lipid particle (EC 3.1.1.-, 3.1.1.3), encoded by LDH1 [YBR204C] or TGL4 [YKR089C] or TGL3 [YMR313C] or TGL5 [YOR081C]. PMID 22345606.
- triglyceride (1-16:1, 2-18:1, 3-18:1) + H2O => H+ + oleate + diglyceride (1-16:1, 2-18:1) in the lipid particle. TAG lipase (1-16:1, 2-18:1, 3-18:1), lipid particle (EC 3.1.1.-, 3.1.1.3), encoded by LDH1 [YBR204C] or TGL4 [YKR089C] or TGL3 [YMR313C] or TGL5 [YOR081C]. PMID 22345606.
- triglyceride (1-18:0, 2-18:1, 3-16:0) + H2O => H+ + palmitate + diglyceride (1-18:0, 2-18:1) in the lipid particle. TAG lipase (1-18:0, 2-18:1, 3-16:0), lipid particle (EC 3.1.1.-, 3.1.1.3), encoded by LDH1 [YBR204C] or TGL4 [YKR089C] or TGL3 [YMR313C] or TGL5 [YOR081C]. PMID 22345606.
- diglyceride (1-18:0, 2-18:1) + H2O => H+ + oleate + 1-monoglyceride (18:0) in the lipid particle. DAG lipase (1-18:0, 2-18:1), lipid particle (EC 3.1.1.3), encoded by TGL3 [YMR313C]. PMID 22345606.
- triglyceride (1-18:0, 2-18:1, 3-16:1) + H2O => H+ + palmitoleate + diglyceride (1-18:0, 2-18:1) in the lipid particle. TAG lipase (1-18:0, 2-18:1, 3-16:1), lipid particle (EC 3.1.1.-, 3.1.1.3), encoded by LDH1 [YBR204C] or TGL4 [YKR089C] or TGL3 [YMR313C] or TGL5 [YOR081C]. PMID 22345606.
- triglyceride (1-18:0, 2-18:1, 3-18:0) + H2O => H+ + stearate + diglyceride (1-18:0, 2-18:1) in the lipid particle. TAG lipase (1-18:0, 2-18:1, 3-18:0), lipid particle (EC 3.1.1.-, 3.1.1.3), encoded by LDH1 [YBR204C] or TGL4 [YKR089C] or TGL3 [YMR313C] or TGL5 [YOR081C]. PMID 22345606.
- triglyceride (1-18:0, 2-18:1, 3-18:1) + H2O => H+ + oleate + diglyceride (1-18:0, 2-18:1) in the lipid particle. TAG lipase (1-18:0, 2-18:1, 3-18:1), lipid particle (EC 3.1.1.-, 3.1.1.3), encoded by LDH1 [YBR204C] or TGL4 [YKR089C] or TGL3 [YMR313C] or TGL5 [YOR081C]. PMID 22345606.
- triglyceride (1-18:1, 2-18:1, 3-16:0) + H2O => H+ + palmitate + diglyceride (1-18:1, 2-18:1) in the lipid particle. TAG lipase (1-18:1, 2-18:1, 3-16:0), lipid particle (EC 3.1.1.-, 3.1.1.3), encoded by LDH1 [YBR204C] or TGL4 [YKR089C] or TGL3 [YMR313C] or TGL5 [YOR081C]. PMID 22345606.
- diglyceride (1-18:1, 2-18:1) + H2O => H+ + oleate + 1-monoglyceride (18:1) in the lipid particle. DAG lipase (1-18:1, 2-18:1), lipid particle (EC 3.1.1.3), encoded by TGL3 [YMR313C]. PMID 22345606.
- triglyceride (1-18:1, 2-18:1, 3-16:1) + H2O => H+ + palmitoleate + diglyceride (1-18:1, 2-18:1) in the lipid particle. TAG lipase (1-18:1, 2-18:1, 3-16:1), lipid particle (EC 3.1.1.-, 3.1.1.3), encoded by LDH1 [YBR204C] or TGL4 [YKR089C] or TGL3 [YMR313C] or TGL5 [YOR081C]. PMID 22345606.
- triglyceride (1-18:1, 2-18:1, 3-18:0) + H2O => H+ + stearate + diglyceride (1-18:1, 2-18:1) in the lipid particle. TAG lipase (1-18:1, 2-18:1, 3-18:0), lipid particle (EC 3.1.1.-, 3.1.1.3), encoded by LDH1 [YBR204C] or TGL4 [YKR089C] or TGL3 [YMR313C] or TGL5 [YOR081C]. PMID 22345606.
- triglyceride (1-18:1, 2-18:1, 3-18:1) + H2O => H+ + oleate + diglyceride (1-18:1, 2-18:1) in the lipid particle. TAG lipase (1-18:1, 2-18:1, 3-18:1), lipid particle (EC 3.1.1.-, 3.1.1.3), encoded by LDH1 [YBR204C] or TGL4 [YKR089C] or TGL3 [YMR313C] or TGL5 [YOR081C]. PMID 22345606.
- H2O + phosphatidylcholine (1-16:0, 2-16:1) => H+ + palmitoleate + 1-acylglycerophosphocholine (16:0) in the lipid particle. PC phospholipase A2 (1-16:0, 2-16:1), lipid particle (EC 3.1.1.3), encoded by TGL4 [YKR089C]. PMID 22345606.
- H2O + phosphatidylcholine (1-16:1, 2-16:1) => H+ + palmitoleate + 1-acylglycerophosphocholine (16:1) in the lipid particle. PC phospholipase A2 (1-16:1, 2-16:1), lipid particle (EC 3.1.1.3), encoded by TGL4 [YKR089C]. PMID 22345606.
- H2O + phosphatidylcholine (1-18:0, 2-16:1) => H+ + palmitoleate + 1-acylglycerophosphocholine (18:0) in the lipid particle. PC phospholipase A2 (1-18:0, 2-16:1), lipid particle (EC 3.1.1.3), encoded by TGL4 [YKR089C]. PMID 22345606.
- H2O + phosphatidylcholine (1-18:1, 2-16:1) => H+ + palmitoleate + 1-acylglycerophosphocholine (18:1) in the lipid particle. PC phospholipase A2 (1-18:1, 2-16:1), lipid particle (EC 3.1.1.3), encoded by TGL4 [YKR089C]. PMID 22345606.
- H2O + phosphatidylcholine (1-16:0, 2-18:1) => H+ + oleate + 1-acylglycerophosphocholine (16:0) in the lipid particle. PC phospholipase A2 (1-16:0, 2-18:1), lipid particle (EC 3.1.1.3), encoded by TGL4 [YKR089C]. PMID 22345606.
- H2O + phosphatidylcholine (1-16:1, 2-18:1) => H+ + oleate + 1-acylglycerophosphocholine (16:1) in the lipid particle. PC phospholipase A2 (1-16:1, 2-18:1), lipid particle (EC 3.1.1.3), encoded by TGL4 [YKR089C]. PMID 22345606.
- H2O + phosphatidylcholine (1-18:0, 2-18:1) => H+ + oleate + 1-acylglycerophosphocholine (18:0) in the lipid particle. PC phospholipase A2 (1-18:0, 2-18:1), lipid particle (EC 3.1.1.3), encoded by TGL4 [YKR089C]. PMID 22345606.
- H2O + phosphatidylcholine (1-18:1, 2-18:1) => H+ + oleate + 1-acylglycerophosphocholine (18:1) in the lipid particle. PC phospholipase A2 (1-18:1, 2-18:1), lipid particle (EC 3.1.1.3), encoded by TGL4 [YKR089C]. PMID 22345606.
- H2O + phosphatidylethanolamine (1-16:0, 2-16:1) => H+ + palmitoleate + 1-acylglycerophosphoethanolamine (16:0) in the lipid particle. PE phospholipase A2 (1-16:0, 2-16:1), lipid particle (EC 3.1.1.3), encoded by TGL4 [YKR089C]. PMID 22345606.
- oleoyl-CoA + 1-acylglycerophosphoethanolamine (16:0) => CoA + phosphatidylethanolamine (1-16:0, 2-18:1) in the lipid particle. lysoPE (1-16:0) oleoyl-CoA acyltransferase, lipid particle (EC 3.1.1.3), encoded by TGL3 [YMR313C]. PMID 20016004.
- H2O + phosphatidylethanolamine (1-16:0, 2-18:1) => H+ + oleate + 1-acylglycerophosphoethanolamine (16:0) in the lipid particle. PE phospholipase A2 (1-16:0, 2-18:1), lipid particle (EC 3.1.1.3), encoded by TGL4 [YKR089C]. PMID 22345606.
- H2O + phosphatidylethanolamine (1-16:1, 2-16:1) => H+ + palmitoleate + 1-acylglycerophosphoethanolamine (16:1) in the lipid particle. PE phospholipase A2 (1-16:1, 2-16:1), lipid particle (EC 3.1.1.3), encoded by TGL4 [YKR089C]. PMID 22345606.
- oleoyl-CoA + 1-acylglycerophosphoethanolamine (16:1) => CoA + phosphatidylethanolamine (1-16:1, 2-18:1) in the lipid particle. lysoPE (1-16:1) oleoyl-CoA acyltransferase, lipid particle (EC 3.1.1.3), encoded by TGL3 [YMR313C]. PMID 20016004.
- H2O + phosphatidylethanolamine (1-16:1, 2-18:1) => H+ + oleate + 1-acylglycerophosphoethanolamine (16:1) in the lipid particle. PE phospholipase A2 (1-16:1, 2-18:1), lipid particle (EC 3.1.1.3), encoded by TGL4 [YKR089C]. PMID 22345606.
- H2O + phosphatidylethanolamine (1-18:0, 2-16:1) => H+ + palmitoleate + 1-acylglycerophosphoethanolamine (18:0) in the lipid particle. PE phospholipase A2 (1-18:0, 2-16:1), lipid particle (EC 3.1.1.3), encoded by TGL4 [YKR089C]. PMID 22345606.
- oleoyl-CoA + 1-acylglycerophosphoethanolamine (18:0) => CoA + phosphatidylethanolamine (1-18:0, 2-18:1) in the lipid particle. lysoPE (1-18:0) oleoyl-CoA acyltransferase, lipid particle (EC 3.1.1.3), encoded by TGL3 [YMR313C]. PMID 20016004.
- H2O + phosphatidylethanolamine (1-18:0, 2-18:1) => H+ + oleate + 1-acylglycerophosphoethanolamine (18:0) in the lipid particle. PE phospholipase A2 (1-18:0, 2-18:1), lipid particle (EC 3.1.1.3), encoded by TGL4 [YKR089C]. PMID 22345606.
- H2O + phosphatidylethanolamine (1-18:1, 2-16:1) => H+ + palmitoleate + 1-acylglycerophosphoethanolamine (18:1) in the lipid particle. PE phospholipase A2 (1-18:1, 2-16:1), lipid particle (EC 3.1.1.3), encoded by TGL4 [YKR089C]. PMID 22345606.
- oleoyl-CoA + 1-acylglycerophosphoethanolamine (18:1) => CoA + phosphatidylethanolamine (1-18:1, 2-18:1) in the lipid particle. lysoPE (1-18:1) oleoyl-CoA acyltransferase, lipid particle (EC 3.1.1.3), encoded by TGL3 [YMR313C]. PMID 20016004.
- H2O + phosphatidylethanolamine (1-18:1, 2-18:1) => H+ + oleate + 1-acylglycerophosphoethanolamine (18:1) in the lipid particle. PE phospholipase A2 (1-18:1, 2-18:1), lipid particle (EC 3.1.1.3), encoded by TGL4 [YKR089C]. PMID 22345606.
- phosphatidate (1-16:0, 2-16:1) + H+ + ATP <=> ADP + 1,2-diacylglycerol 3-diphosphate (1-16:0, 2-16:1) in the Golgi membrane. PA kinase (1-16:0, 2-16:1), Golgi membrane, no gene assigned. model.S(1640,2934) curated (PR #222)
- phosphatidate (1-16:1, 2-16:1) + H+ + ATP <=> ADP + 1,2-diacylglycerol 3-diphosphate (1-16:1, 2-16:1) in the Golgi membrane. PA kinase (1-16:1, 2-16:1), Golgi membrane, no gene assigned. model.S(1640,2935) curated (PR #222)
- phosphatidate (1-18:0, 2-16:1) + H+ + ATP <=> ADP + 1,2-diacylglycerol 3-diphosphate (1-18:0, 2-16:1) in the Golgi membrane. PA kinase (1-18:0, 2-16:1), Golgi membrane, no gene assigned. model.S(1640,2936) curated (PR #222)
- phosphatidate (1-18:1, 2-16:1) + H+ + ATP <=> ADP + 1,2-diacylglycerol 3-diphosphate (1-18:1, 2-16:1) in the Golgi membrane. PA kinase (1-18:1, 2-16:1), Golgi membrane, no gene assigned. model.S(1640,2937) curated (PR #222)
- phosphatidate (1-16:0, 2-18:1) + H+ + ATP <=> ADP + 1,2-diacylglycerol 3-diphosphate (1-16:0, 2-18:1) in the Golgi membrane. PA kinase (1-16:0, 2-18:1), Golgi membrane, no gene assigned. model.S(1640,2938) curated (PR #222)
- phosphatidate (1-16:1, 2-18:1) + H+ + ATP <=> ADP + 1,2-diacylglycerol 3-diphosphate (1-16:1, 2-18:1) in the Golgi membrane. PA kinase (1-16:1, 2-18:1), Golgi membrane, no gene assigned. model.S(1640,2939) curated (PR #222)
- phosphatidate (1-18:0, 2-18:1) + H+ + ATP <=> ADP + 1,2-diacylglycerol 3-diphosphate (1-18:0, 2-18:1) in the Golgi membrane. PA kinase (1-18:0, 2-18:1), Golgi membrane, no gene assigned. model.S(1640,2940) curated (PR #222)
- phosphatidate (1-18:1, 2-18:1) + H+ + ATP <=> ADP + 1,2-diacylglycerol 3-diphosphate (1-18:1, 2-18:1) in the Golgi membrane. PA kinase (1-18:1, 2-18:1), Golgi membrane, no gene assigned. model.S(1640,2941) curated (PR #222)
- phosphatidate (1-16:0, 2-16:1) + H+ + ATP <=> ADP + 1,2-diacylglycerol 3-diphosphate (1-16:0, 2-16:1) in the vacuolar membrane. PA kinase (1-16:0, 2-16:1), vacuolar membrane, no gene assigned. model.S(1658,2942) curated (PR #222)
- phosphatidate (1-16:1, 2-16:1) + H+ + ATP <=> ADP + 1,2-diacylglycerol 3-diphosphate (1-16:1, 2-16:1) in the vacuolar membrane. PA kinase (1-16:1, 2-16:1), vacuolar membrane, no gene assigned. model.S(1658,2943) curated (PR #222)
- phosphatidate (1-18:0, 2-16:1) + H+ + ATP <=> ADP + 1,2-diacylglycerol 3-diphosphate (1-18:0, 2-16:1) in the vacuolar membrane. PA kinase (1-18:0, 2-16:1), vacuolar membrane, no gene assigned. model.S(1658,2944) curated (PR #222)
- phosphatidate (1-18:1, 2-16:1) + H+ + ATP <=> ADP + 1,2-diacylglycerol 3-diphosphate (1-18:1, 2-16:1) in the vacuolar membrane. PA kinase (1-18:1, 2-16:1), vacuolar membrane, no gene assigned. model.S(1658,2945) curated (PR #222)
- phosphatidate (1-16:0, 2-18:1) + H+ + ATP <=> ADP + 1,2-diacylglycerol 3-diphosphate (1-16:0, 2-18:1) in the vacuolar membrane. PA kinase (1-16:0, 2-18:1), vacuolar membrane, no gene assigned. model.S(1658,2946) curated (PR #222)
- phosphatidate (1-16:1, 2-18:1) + H+ + ATP <=> ADP + 1,2-diacylglycerol 3-diphosphate (1-16:1, 2-18:1) in the vacuolar membrane. PA kinase (1-16:1, 2-18:1), vacuolar membrane, no gene assigned. model.S(1658,2947) curated (PR #222)
- phosphatidate (1-18:0, 2-18:1) + H+ + ATP <=> ADP + 1,2-diacylglycerol 3-diphosphate (1-18:0, 2-18:1) in the vacuolar membrane. PA kinase (1-18:0, 2-18:1), vacuolar membrane, no gene assigned. model.S(1658,2948) curated (PR #222)
- phosphatidate (1-18:1, 2-18:1) + H+ + ATP <=> ADP + 1,2-diacylglycerol 3-diphosphate (1-18:1, 2-18:1) in the vacuolar membrane. PA kinase (1-18:1, 2-18:1), vacuolar membrane, no gene assigned. model.S(1658,2949) curated (PR #222)
- D-glyceraldehyde + H2O + NAD <=> 2 H+ + NADH + D-Glycerate in the cytoplasm. D-Glyceraldehyde:NAD+ oxidoreductase (EC 1.2.1.3), encoded by HFD1 [YMR110C]. KEGG R01752; MetaNetX MNXR100310. added after new annotation (PR #142)
- H2O + glycerol 2-phosphate(2-) => glycerol + phosphate in the cytoplasm. Glycerol-2-phosphate phosphohydrolase (EC 3.1.3.19), no gene assigned. KEGG R01043; MetaNetX MNXR99852. added after the Biolog update (PR #149); rhea:13105;glycerol 2-phosphate(2-)_P Source
- H2O + glycerol 1-phosphate => glycerol + phosphate in the cytoplasm. glycerol-1-phosphate phosphohydrolase, encoded by GPP1 [YIL053W] or GPP2 [YER062C]. KEGG R08658; MetaNetX MNXR112173. added after the Biolog update (PR #149); glycerol 1-phosphate_P Source